Faecalibacterium_prausnitzii_A2-165_SEED_model (Waschina/gapseqEval): Carbon fixation in photosynthetic organisms
Organism: Faecalibacterium prausnitzii
3 reactions and 4 genes.
The model file names no subsystems; reactions are grouped by the subsystem or pathway that their identifiers have in BiGG, VMH, KEGG or MetaCyc, so a group may be only a fragment of its pathway.

reaction | equation | compartment | EC | gene rule | PMID
Sedoheptulose 1,7-bisphosphate D-glyceraldehyde-3-phosphate-lyase | Sedoheptulose 1,7-bisphosphate <=> Glycerone-phosphate + D-Erythrose4-phosphate | cytosol_0 | 4.1.2.-, 4.1.2.13 | fig|411483.3.peg.2389 | -
D Fructose 6 phosphate D glyceraldehyde 3 phosphate glycolaldehyde transferase | D-fructose-6-phosphate + Glyceraldehyde3-phosphate <=> D-Xylulose5-phosphate + D-Erythrose4-phosphate | cytosol_0 | 2.2.1.1 | fig|411483.3.peg.50 or fig|411483.3.peg.51 | -
Sedoheptulose 1,7-bisphosphate 1-phosphohydrolase | H2O + Sedoheptulose 1,7-bisphosphate => Phosphate + Sedoheptulose7-phosphate | cytosol_0 | 3.1.3.11, 3.1.3.37 | fig|411483.3.peg.391 | -

Genes: fig|411483.3.peg.2389, fig|411483.3.peg.391, fig|411483.3.peg.50, fig|411483.3.peg.51